Pathway: Pantothenate and CoA biosynthesis - Limosilactobacillus fermentum CECT 5716
KEGG pathway lfr00770
Organism: Limosilactobacillus fermentum CECT 5716 (Prokaryotes > Bacteria > Bacilli > Limosilactobacillus)
Genes are placed on KEGG's reference pathway by orthology. The organism may not use every step.
Class: Metabolism > Metabolism of cofactors and vitamins

[Reactions]
* 2-Dehydropantoate <=> (R)-Pantoate. (R)-Pantoate + NADP+ <=> 2-Dehydropantoate + NADPH + H+ (R02472, EC 1.1.1.169). Catalysed by 2-dehydropantoate 2-reductase: LC40_0240, LC40_0502.
* D-4'-Phosphopantothenate => (R)-4'-Phosphopantothenoyl-L-cysteine. CTP + D-4'-Phosphopantothenate + L-Cysteine <=> CMP + Diphosphate + (R)-4'-Phosphopantothenoyl-L-cysteine (R04231, EC 6.3.2.5). Catalysed by phosphopantothenoylcysteine decarboxylase / phosphopantothenate---cysteine ligase: LC40_0813.
* (R)-4'-Phosphopantothenoyl-L-cysteine => Pantetheine 4'-phosphate. (R)-4'-Phosphopantothenoyl-L-cysteine <=> Pantetheine 4'-phosphate + CO2 (R03269, EC 4.1.1.36). Catalysed by phosphopantothenoylcysteine decarboxylase / phosphopantothenate---cysteine ligase: LC40_0813.
* L-Valine <=> 3-Methyl-2-oxobutanoic acid. L-Valine + 2-Oxoglutarate <=> 3-Methyl-2-oxobutanoic acid + L-Glutamate (R01214, EC 2.6.1.42). Catalysed by branched-chain amino acid aminotransferase: LC40_0245.
* Pantothenate => D-4'-Phosphopantothenate. ATP + Pantothenate <=> ADP + D-4'-Phosphopantothenate (R03018, EC 2.7.1.33). Catalysed by type I pantothenate kinase: LC40_1043.
* Pyruvate => (S)-2-Acetolactate. (S)-2-Acetolactate + CO2 <=> 2 Pyruvate (R00226, EC 2.2.1.6). Catalysed by acetolactate synthase I/II/III large subunit: LC40_0670.
* Pantetheine => Pantetheine 4'-phosphate. ATP + Pantetheine <=> ADP + Pantetheine 4'-phosphate (R02971, EC 2.7.1.33). Catalysed by type I pantothenate kinase: LC40_1043.
* N-((R)-Pantothenoyl)-L-cysteine => (R)-4'-Phosphopantothenoyl-L-cysteine. ATP + N-((R)-Pantothenoyl)-L-cysteine <=> ADP + (R)-4'-Phosphopantothenoyl-L-cysteine (R04391, EC 2.7.1.33). Catalysed by type I pantothenate kinase: LC40_1043.
